Citrate cycle (TCA cycle) - Leclercia sp. LSNIH1
KEGG pathway lei00020
Organism: Leclercia sp. LSNIH1 (Prokaryotes > Bacteria > Enterobacteria > Leclercia)
Projected from a reference pathway through KEGG orthologs, so not all of it need apply to this organism.
Class: Metabolism > Carbohydrate metabolism

[Citrate cycle (TCA cycle, Krebs cycle) (module M00009, complete in this genome)]
1. Acetyl-CoA + Oxaloacetate <=> Citrate. Citrate + CoA <=> Acetyl-CoA + H2O + Oxaloacetate (R00351, EC 2.3.3.1). Catalysed by citrate synthase: gltA (C2U54_11360).
2. Citrate <=> Isocitrate. Citrate <=> cis-Aconitate + H2O (R01325, EC 4.2.1.3). Catalysed by aconitate hydratase: acnA (C2U54_17950); aconitate hydratase 2 / 2-methylisocitrate dehydratase: acnB (C2U54_08880). Then: Isocitrate <=> cis-Aconitate + H2O (R01900, EC 4.2.1.3). Catalysed by aconitate hydratase: acnA; aconitate hydratase 2 / 2-methylisocitrate dehydratase: acnB. Alternatively: Citrate <=> Isocitrate (R01324, EC 4.2.1.3). Catalysed by aconitate hydratase: acnA; aconitate hydratase 2 / 2-methylisocitrate dehydratase: acnB.
3. Isocitrate => 2-Oxoglutarate. Isocitrate + NADP+ <=> Oxalosuccinate + NADPH + H+ (R01899, EC 1.1.1.42). Catalysed by isocitrate dehydrogenase: C2U54_14055. Then: Oxalosuccinate <=> 2-Oxoglutarate + CO2 (R00268, EC 1.1.1.42). Catalysed by isocitrate dehydrogenase: C2U54_14055. Alternatively: Isocitrate + NADP+ <=> 2-Oxoglutarate + CO2 + NADPH + H+ (R00267, EC 1.1.1.42). Catalysed by isocitrate dehydrogenase: C2U54_14055.
4. 2-Oxoglutarate + Enzyme N6-(lipoyl)lysine => [Dihydrolipoyllysine-residue succinyltransferase] S-succinyldihydrolipoyllysine. 2-Oxoglutarate + Thiamin diphosphate <=> 3-Carboxy-1-hydroxypropyl-ThPP + CO2 (R00621, EC 1.2.4.2). Catalysed by 2-oxoglutarate dehydrogenase E1 component: C2U54_11390. Then: 3-Carboxy-1-hydroxypropyl-ThPP + Enzyme N6-(lipoyl)lysine <=> [Dihydrolipoyllysine-residue succinyltransferase] S-succinyldihydrolipoyllysine + Thiamin diphosphate (R03316, EC 1.2.4.2). Catalysed by 2-oxoglutarate dehydrogenase E1 component: C2U54_11390. Alternatively: 2-Oxoglutarate + Enzyme N6-(lipoyl)lysine <=> [Dihydrolipoyllysine-residue succinyltransferase] S-succinyldihydrolipoyllysine + CO2 (R01700, EC 1.2.4.2). Catalysed by 2-oxoglutarate dehydrogenase E1 component: C2U54_11390.
5. [Dihydrolipoyllysine-residue succinyltransferase] S-succinyldihydrolipoyllysine <=> Succinyl-CoA + Enzyme N6-(dihydrolipoyl)lysine. Succinyl-CoA + Enzyme N6-(dihydrolipoyl)lysine <=> CoA + [Dihydrolipoyllysine-residue succinyltransferase] S-succinyldihydrolipoyllysine (R02570, EC 2.3.1.61). Catalysed by 2-oxoglutarate dehydrogenase E2 component (dihydrolipoamide succinyltransferase): C2U54_11395.
6. Enzyme N6-(dihydrolipoyl)lysine <=> Enzyme N6-(lipoyl)lysine. Enzyme N6-(dihydrolipoyl)lysine + NAD+ <=> Enzyme N6-(lipoyl)lysine + NADH + H+ (R07618, EC 1.8.1.4). Catalysed by dihydrolipoyl dehydrogenase: lpdA (C2U54_08855).
7. Succinyl-CoA <=> Succinate. ATP + Succinate + CoA <=> ADP + Orthophosphate + Succinyl-CoA (R00405, EC 6.2.1.5). Catalysed by succinyl-CoA synthetase alpha subunit: C2U54_11405; succinyl-CoA synthetase beta subunit: C2U54_11400.
8. Succinate <=> Fumarate. Quinone + Succinate <=> Hydroquinone + Fumarate (R02164, EC 1.3.5.1). Catalysed by succinate dehydrogenase flavoprotein subunit: C2U54_11380; succinate dehydrogenase iron-sulfur subunit: sdhB (C2U54_11385); succinate dehydrogenase cytochrome b subunit: sdhC (C2U54_11370); succinate dehydrogenase membrane anchor subunit: sdhD (C2U54_11375); succinate dehydrogenase flavoprotein subunit: C2U54_06785; succinate dehydrogenase iron-sulfur subunit: C2U54_06780; succinate dehydrogenase subunit C: C2U54_06775; succinate dehydrogenase subunit D: C2U54_06770.
9. Fumarate <=> (S)-Malate. (S)-Malate <=> Fumarate + H2O (R01082, EC 4.2.1.2). Catalysed by fumarate hydratase D: C2U54_14890; fumarate hydratase, class I: C2U54_15280; fumarate hydratase, class II: fumC (C2U54_15285).
10. (S)-Malate => Oxaloacetate. (S)-Malate + NAD+ <=> Oxaloacetate + NADH + H+ (R00342, EC 1.1.1.37). Catalysed by malate dehydrogenase: C2U54_02245. Alternatively: (S)-Malate + Quinone <=> Oxaloacetate + Hydroquinone (R00361, EC 1.1.5.4). Catalysed by malate dehydrogenase (quinone): mqo (C2U54_20540).

[Pyruvate oxidation, pyruvate => acetyl-CoA (module M00307, complete in this genome)]
1. Pyruvate + Thiamin diphosphate => 2-(alpha-Hydroxyethyl)thiamine diphosphate. Pyruvate + Thiamin diphosphate <=> 2-(alpha-Hydroxyethyl)thiamine diphosphate + CO2 (R00014, EC 1.2.4.1). Catalysed by pyruvate dehydrogenase E1 component: aceE (C2U54_08845).
2. 2-(alpha-Hydroxyethyl)thiamine diphosphate + Enzyme N6-(lipoyl)lysine <=> [Dihydrolipoyllysine-residue acetyltransferase] S-acetyldihydrolipoyllysine + Thiamin diphosphate (R03270, EC 1.2.4.1). Catalysed by pyruvate dehydrogenase E1 component: aceE.
3. [Dihydrolipoyllysine-residue acetyltransferase] S-acetyldihydrolipoyllysine <=> Acetyl-CoA + Enzyme N6-(dihydrolipoyl)lysine. Acetyl-CoA + Enzyme N6-(dihydrolipoyl)lysine <=> CoA + [Dihydrolipoyllysine-residue acetyltransferase] S-acetyldihydrolipoyllysine (R02569, EC 2.3.1.12). Catalysed by pyruvate dehydrogenase E2 component (dihydrolipoyllysine-residue acetyltransferase): aceF (C2U54_08850).
  Alternative to steps 1-3: Pyruvate => Acetyl-CoA. Pyruvate + CoA + NAD+ <=> Acetyl-CoA + CO2 + NADH + H+ (R00209, EC 1.2.1.104). Catalysed by pyruvate dehydrogenase E1 component: aceE; dihydrolipoyl dehydrogenase: lpdA; pyruvate dehydrogenase E2 component (dihydrolipoyllysine-residue acetyltransferase): aceF. Alternatively: 2 Reduced ferredoxin + Acetyl-CoA + CO2 + 2 H+ <=> 2 Oxidized ferredoxin + Pyruvate + CoA (R01196, EC 1.2.7.1). Catalysed by pyruvate-ferredoxin/flavodoxin oxidoreductase: nifJ (C2U54_17605). Alternatively: Pyruvate + CoA + Oxidized flavodoxin <=> Acetyl-CoA + CO2 + Reduced flavodoxin (R10866, EC 1.2.8.1). Catalysed by pyruvate-ferredoxin/flavodoxin oxidoreductase: nifJ.
4. Enzyme N6-(dihydrolipoyl)lysine <=> Enzyme N6-(lipoyl)lysine. Reaction R07618 (lpdA), as in step 6 of module M00009.

[Further reactions]
  Oxaloacetate => Phosphoenolpyruvate. ATP + Oxaloacetate <=> ADP + Phosphoenolpyruvate + CO2 (R00341, EC 4.1.1.49). Catalysed by phosphoenolpyruvate carboxykinase (ATP): pckA (C2U54_02990).

[Modules complete in this genome]
  Citrate cycle, first carbon oxidation, oxaloacetate => 2-oxoglutarate (M00010)
  Citrate cycle, second carbon oxidation, 2-oxoglutarate => oxaloacetate (M00011)
  Gluconeogenesis, oxaloacetate => fructose-6P (M00003)
  Citrate cycle (TCA cycle, Krebs cycle) (M00009)
  Pyruvate oxidation, pyruvate => acetyl-CoA (M00307)
